Path2Models BMID000000140818: Xylene degradation
Organism: Bacillus cereus (strain Q1)
4 reactions and 5 genes.
The model assigns no subsystems; reactions are grouped by the KEGG pathway of their KEGG reaction, so a group may be only a fragment of its pathway. Arrows are two-way because the pipeline did not curate directions.

1. acetaldehyde:NAD+ oxidoreductase (CoA-acetylating) (MNXR353_i), EC 1.2.1.10
   H(+) + NADH(2-) + acetyl-CoA(4-) ⇌ CoA + acetaldehyde + NAD(+)  (intracellular)
   Genes: BCQ_4155 or MetaCyc_GJ7M_1345_MONOMER or MetaCyc_GJ7M_2657_MONOMER or MetaCyc_GJ7M_3335_MONOMER

2. 2-Hydroxy-5-methyl-cis,cis-muconate 2-Oxo-5-methyl-cis-muconate isomerase (MNXR30526_i), EC 5.3.2.-
   2-Hydroxy-5-methyl-cis,cis-muconate ⇌ 5-methyl-2-oxo-3-hexene-1,6-dioate  (intracellular)
   Genes: BCQ_5217

3. R05297 (MNXR55808_i), EC 4.2.1.132, 4.2.1.80
   2-Hydroxy-cis-hex-2,4-dienoate + H2O ⇌ 4-hydroxy-2-oxohexanoate  (intracellular)

4. R05298 (MNXR2998_i), EC 4.1.3.-, 4.1.3.39
   pyruvate + propanal ⇌ 4-hydroxy-2-oxohexanoate  (intracellular)